One subsystem of AGORA 1.03 Vibrio parahaemolyticus RIMD 2210633, a genome-scale metabolic model of Vibrio parahaemolyticus RIMD 2210633: 14 reactions and 25 genes.

reaction | equation | compartment | EC | gene rule | PMID
2-Hydroxybutyrate:NAD+ Oxidoreductase | 2-Hydroxybutyrate + Nicotinamide adenine dinucleotide <-> 2-Oxobutanoate + proton + Nicotinamide adenine dinucleotide - reduced | cytosol | 1.1.1.27 | g.421.peg.2407 or g.421.peg.3449 | -
2-Oxobutanoate formate lyase | 2-Oxobutanoate + Coenzyme A -> Formate + Propanoyl-CoA | cytosol | 2.3.1, 2.3.1.54 | g.421.peg.4015 or g.421.peg.4557 or g.421.peg.3447 | -
2-Methylcitrate Synthase | Water + Oxaloacetate + Propanoyl-CoA -> 2-methylcitrate(3-) + Coenzyme A + proton | cytosol | 2.3.3.5 | g.421.peg.544 or g.421.peg.4034 | -
2-methylcitrate dehydratase | 2-methylcitrate(3-) -> (Z)-but-2-ene-1,2,3-tricarboxylate + Water | cytosol | 4.2.1.79 | - | -
2-methylisocitrate dehydratase | (Z)-but-2-ene-1,2,3-tricarboxylate + Water -> (2S,3R)-3-hydroxybutane-1,2,3-tricarboxylate | cytosol | - | - | -
methylisocitrate lyase | (2S,3R)-3-hydroxybutane-1,2,3-tricarboxylate <-> pyruvate + Succinate | cytosol | 4.1.3.30 | g.421.peg.311 | -
Malonyl CoA pyruvate carboxytransferase | Malonyl-CoA + pyruvate <-> Acetyl-CoA + Oxaloacetate | cytosol | - | g.421.peg.1682 | -
S 2 Methyl 3 oxopropanoyl CoA pyruvate carboxyltransferase | (S)-methylmalonyl-CoA(5-) + pyruvate <-> Oxaloacetate + Propanoyl-CoA | cytosol | - | g.421.peg.1682 | -
Phosphate acetyltransferase | hydrogenphosphate + Propanoyl-CoA -> Coenzyme A + Propanoyl phosphate | cytosol | 2.3.1.222, 2.3.1.8 | g.421.peg.1544 | -
Propionate kinase | ADP + Propanoyl phosphate <-> ATP + propionate | cytosol | 2.7.2.15 | g.421.peg.2553 or g.421.peg.1403 | -
Acetate Coenzyme A Ligase (ADP-Forming) | ATP + Coenzyme A + propionate -> ADP + hydrogenphosphate + Propanoyl-CoA | cytosol | 6.2.1.13 | g.421.peg.1207 and g.421.peg.257 | -
Acetyl Coenzyme A Synthase (Propionate) | ATP + Coenzyme A + propionate -> AMP + Propanoyl-CoA + Diphosphate | cytosol | 6.2.1.17 | g.421.peg.257 | -
Acetoacetyl Coenzyme A:Acetate Coa-Transferase | acetoacetate + ATP + Coenzyme A -> Acetoacetyl-CoA + AMP + Diphosphate | cytosol | 6.2.1.16 | (g.421.peg.2444 or g.421.peg.3924) or ((g.421.peg.2408 or g.421.peg.4098 or g.421.peg.1124 or g.421.peg.148 or g.421.peg.3241 or g.421.peg.767 or g.421.peg.713) and unknown gene) | -
3-Oxopropanoate:NADP+ oxidoreductase (decarboxylating, CoA-acetylating) | Coenzyme A + 3-oxopropanoate + Nicotinamide adenine dinucleotide phosphate <-> proton + Malonyl-CoA + Nicotinamide adenine dinucleotide phosphate - reduced | cytosol | - | g.421.peg.1937 or g.421.peg.1735 | -

Subsystem: Propanoate metabolism